Vitamin B6 metabolism in Lactobacillus gasseri ATCC 33323
Subsystem of AGORA2 Lactobacillus gasseri ATCC 33323, a genome-scale metabolic model of Lactobacillus gasseri ATCC 33323, version 2.01. It holds 5 reactions and 4 genes.
Reactions are grouped by the subsystem they have in other AGORA2 strains.

reaction | equation | compartment | EC | gene rule | PMID
4-Hydroxy-L-threonine synthase | H2O + O-Phospho-4-hydroxy-L-threonine → 4-Hydroxy-L-threonine + phosphate | cytoplasm | 4.2.3.1 | 324831.17.peg.1071 | -
Erythrose 4-phosphate dehydrogenase | D-Erythrose 4-phosphate + H2O + NAD+ ⇌ 4-Phospho-D-erythronate + 2 H+ + NADH | cytoplasm | 1.2.1.72 | 324831.13.1298.peg | -
Pyridoxamine Kinase | ATP + Pyridoxamine → ADP + H+ + Pyridoxamine 5-phosphate | cytoplasm | 2.7.1.35 | 324831.17.peg.728 | -
Pyridoxal Kinase | ATP + Pyridoxal → ADP + H+ + Pyridoxal 5-phosphate | cytoplasm | 2.7.1.35 | 324831.13.720_11.peg | -
Pyridoxine Kinase | ATP + Pyridoxine → ADP + H+ + Pyridoxine 5-phosphate | cytoplasm | 2.7.1.35 | 324831.17.peg.728 | -